One subsystem of Path2Models BMID000000142204, a genome-scale metabolic model of Streptomyces venezuelae (strain ATCC 10712 / CBS 650.69 / DSM 40230 / JCM 4526 / NBRC 13096 / PD 04745): 5 reactions and 8 genes.
The model assigns no subsystems; reactions are grouped by the KEGG pathway of their KEGG reaction, so a group may be only a fragment of its pathway. Arrows are two-way because the pipeline did not curate directions.

- H2O + citraconate(2-) <-> D-erythro-3-methylmalate(2-) in the intracellular. R03898 (EC 4.2.1.35), encoded by SVEN_5244 or SVEN_5245.
- NADH(2-) + CO(2) + 2-oxobutanoate <-> D-erythro-3-methylmalate(2-) + NAD(+) in the intracellular. (2R,3S)-3-methylmalate:NAD+ oxidoreductase (EC 1.1.1.85, 1.1.1.n5), encoded by SVEN_5205.
- H2O + citraconate(2-) <-> D-citramalate(2-) in the intracellular. (R)-2-Methylmalate hydro-lyase (EC 4.2.1.35), encoded by SVEN_5244 or SVEN_5245.
- H(+) + 2 pyruvate <-> CO(2) + 2-acetyllactate in the intracellular. pyruvate:pyruvate acetaldehydetransferase (decarboxylating) (EC 2.2.1.6, 4.1.3.18), encoded by SVEN_2553 or SVEN_5188 or SVEN_5189.
- CoA + itaconate(2-) + ATP <-> itaconyl-CoA(5-) + ADP + phosphate in the intracellular. Itaconate:CoA ligase (ADP-forming) (EC 6.2.1.5), encoded by SVEN_4485 or SVEN_4486.

Subsystem: C5-Branched dibasic acid metabolism